Valine, leucine and isoleucine biosynthesis - Haemophilus influenzae 477
KEGG pathway hiw00290
Organism: Haemophilus influenzae 477 (Prokaryotes > Bacteria > other Gammaproteobacteria > Haemophilus)
Projected from a reference pathway through KEGG orthologs, so not all of it need apply to this organism.
Class: Metabolism > Amino acid metabolism

## Valine/isoleucine biosynthesis, pyruvate => valine / 2-oxobutanoate => isoleucine (module M00019, complete in this genome)
1) Pyruvate => (S)-2-Acetolactate. (S)-2-Acetolactate + CO2 <=> 2 Pyruvate (R00226, EC 2.2.1.6). Catalysed by acetolactate synthase I/II/III large subunit: ilvI (NTHI477_00073); acetolactate synthase I/III small subunit: ilvH (NTHI477_00074).
2) (S)-2-Acetolactate <=> 3-Hydroxy-3-methyl-2-oxobutanoic acid (R05071, EC 1.1.1.86). Catalysed by ketol-acid reductoisomerase: ilvC (NTHI477_01780).
3) 3-Hydroxy-3-methyl-2-oxobutanoic acid <=> (R)-2,3-Dihydroxy-3-methylbutanoate. (R)-2,3-Dihydroxy-3-methylbutanoate + NADP+ <=> 3-Hydroxy-3-methyl-2-oxobutanoic acid + NADPH + H+ (R04440, EC 1.1.1.86). Catalysed by ketol-acid reductoisomerase: ilvC.
  Alternative to steps 2-3: (S)-2-Acetolactate => (R)-2,3-Dihydroxy-3-methylbutanoate. (R)-2,3-Dihydroxy-3-methylbutanoate + NADP+ <=> (S)-2-Acetolactate + NADPH + H+ (R04439, EC 1.1.1.86). Catalysed by ketol-acid reductoisomerase: ilvC.
4) (R)-2,3-Dihydroxy-3-methylbutanoate => 3-Methyl-2-oxobutanoic acid. (R)-2,3-Dihydroxy-3-methylbutanoate <=> 3-Methyl-2-oxobutanoic acid + H2O (R04441, EC 4.2.1.9). Catalysed by dihydroxy-acid dehydratase: ilvD (NTHI477_00968).
5) 3-Methyl-2-oxobutanoic acid => L-Valine. L-Valine + 2-Oxoglutarate <=> 3-Methyl-2-oxobutanoic acid + L-Glutamate (R01214, EC 2.6.1.42). Catalysed by branched-chain amino acid aminotransferase: ilvE (NTHI477_00545).
6) New starting compound: 2-Oxobutanoate => (S)-2-Aceto-2-hydroxybutanoate. Pyruvate + 2-Oxobutanoate <=> (S)-2-Aceto-2-hydroxybutanoate + CO2 (R08648, EC 2.2.1.6). Catalysed by acetolactate synthase I/II/III large subunit: ilvI; acetolactate synthase I/III small subunit: ilvH.
7) (S)-2-Aceto-2-hydroxybutanoate <=> (R)-3-Hydroxy-3-methyl-2-oxopentanoate (R05069, EC 1.1.1.86). Catalysed by ketol-acid reductoisomerase: ilvC.
8) (R)-3-Hydroxy-3-methyl-2-oxopentanoate <=> (R)-2,3-Dihydroxy-3-methylpentanoate. (R)-2,3-Dihydroxy-3-methylpentanoate + NADP+ <=> (R)-3-Hydroxy-3-methyl-2-oxopentanoate + NADPH + H+ (R05068, EC 1.1.1.86). Catalysed by ketol-acid reductoisomerase: ilvC.
9) (R)-2,3-Dihydroxy-3-methylpentanoate => (S)-3-Methyl-2-oxopentanoic acid. (R)-2,3-Dihydroxy-3-methylpentanoate <=> (S)-3-Methyl-2-oxopentanoic acid + H2O (R05070, EC 4.2.1.9). Catalysed by dihydroxy-acid dehydratase: ilvD.
10) (S)-3-Methyl-2-oxopentanoic acid => L-Isoleucine. L-Isoleucine + 2-Oxoglutarate <=> (S)-3-Methyl-2-oxopentanoic acid + L-Glutamate (R02199, EC 2.6.1.42). Catalysed by branched-chain amino acid aminotransferase: ilvE.

## Leucine biosynthesis, 2-oxoisovalerate => 2-oxoisocaproate (module M00432, complete in this genome)
1) 3-Methyl-2-oxobutanoic acid + Acetyl-CoA => alpha-Isopropylmalate. alpha-Isopropylmalate + CoA <=> Acetyl-CoA + 3-Methyl-2-oxobutanoic acid + H2O (R01213, EC 2.3.3.13). Catalysed by 2-isopropylmalate synthase: leuA (NTHI477_00723).
2) alpha-Isopropylmalate <=> (2R,3S)-3-Isopropylmalate. alpha-Isopropylmalate <=> 2-Isopropylmaleate + H2O (R03968, EC 4.2.1.33). Catalysed by 3-isopropylmalate/(R)-2-methylmalate dehydratase large subunit: leuC (NTHI477_00721); 3-isopropylmalate/(R)-2-methylmalate dehydratase small subunit: leuD1 (NTHI477_00720). Then: (2R,3S)-3-Isopropylmalate <=> 2-Isopropylmaleate + H2O (R04001, EC 4.2.1.33). Catalysed by 3-isopropylmalate/(R)-2-methylmalate dehydratase large subunit: leuC; 3-isopropylmalate/(R)-2-methylmalate dehydratase small subunit: leuD1.
3) (2R,3S)-3-Isopropylmalate => 4-Methyl-2-oxopentanoate. (2R,3S)-3-Isopropylmalate + NAD+ <=> (2S)-2-Isopropyl-3-oxosuccinate + NADH + H+ (R04426, EC 1.1.1.85). Catalysed by 3-isopropylmalate dehydrogenase: leuB (NTHI477_00722). Then: 4-Methyl-2-oxopentanoate + CO2 <=> (2S)-2-Isopropyl-3-oxosuccinate (R01652). Non-enzymatic.

## Isoleucine biosynthesis, pyruvate => 2-oxobutanoate (module M00535, partly present)
1) Pyruvate => (R)-2-Methylmalate. Reaction R07399. No gene is listed for this step.
2) (R)-2-Methylmalate => 2-Methylmaleate. (R)-2-Methylmalate <=> 2-Methylmaleate + H2O (R03896, EC 4.2.1.35). Catalysed by 3-isopropylmalate/(R)-2-methylmalate dehydratase large subunit: leuC; 3-isopropylmalate/(R)-2-methylmalate dehydratase small subunit: leuD1.
3) 2-Methylmaleate => D-erythro-3-Methylmalate. 2-Methylmaleate + H2O <=> D-erythro-3-Methylmalate (R03898, EC 4.2.1.35). Catalysed by 3-isopropylmalate/(R)-2-methylmalate dehydratase large subunit: leuC; 3-isopropylmalate/(R)-2-methylmalate dehydratase small subunit: leuD1.
4) D-erythro-3-Methylmalate => 2-Oxobutanoate. 2-Oxobutanoate + CO2 + NADH + H+ <=> D-erythro-3-Methylmalate + NAD+ (R00994, EC 1.1.1.85). Catalysed by 3-isopropylmalate dehydrogenase: leuB.

## Further reactions
  L-Threonine => 2-Oxobutanoate. L-Threonine <=> 2-Oxobutanoate + Ammonia (R00996, EC 4.3.1.19). Catalysed by threonine dehydratase: ilvA (NTHI477_00967).
  3-Methyl-2-oxobutanoic acid <=> L-Valine. L-Valine + Pyruvate <=> 3-Methyl-2-oxobutanoic acid + L-Alanine (R01215, EC 2.6.1.66). Catalysed by alanine-synthesizing transaminase: NTHI477_01330.
  L-Leucine <=> 4-Methyl-2-oxopentanoate. L-Leucine + 2-Oxoglutarate <=> 4-Methyl-2-oxopentanoate + L-Glutamate (R01090, EC 2.6.1.42). Catalysed by branched-chain amino acid aminotransferase: ilvE.

## Modules complete in this genome
  Valine/isoleucine biosynthesis, pyruvate => valine / 2-oxobutanoate => isoleucine (M00019)
  Isoleucine biosynthesis, threonine => 2-oxobutanoate => isoleucine (M00570)
  Leucine biosynthesis, 2-oxoisovalerate => 2-oxoisocaproate (M00432)
